Other Amino Acid Metabolism in an organism or community that the file does not name
Subsystem of SRR9206146.asm1 (Gibbons-Lab/2021_microbiome_course_data), a genome-scale metabolic model of an organism or community that the file does not name. It holds 3 reactions and 2 genes.
The model file names no subsystems; reactions are grouped by the subsystem or pathway that their identifiers have in BiGG, VMH, KEGG or MetaCyc, so a group may be only a fragment of its pathway.

reaction | equation | compartment | EC | gene rule | PMID
Amidase | Acetamide + H2O → Acetate + Ammonium | cytosol | 3.5.1.4 | k141_433_2 | -
Choline dehydrogenase | Choline + Nicotinamide adenine dinucleotide → Betaine aldehyde + H+ + Nicotinamide adenine dinucleotide - reduced | cytosol | 1.1.1.1 | k141_74_90 | -
NH4OH dissociation | H+ + Ammonium hydroxide ⇌ H2O + Ammonium | cytosol | - | - | -

Genes: k141_433_2, k141_74_90